SRR9219925.asm1 (Gibbons-Lab/2021_microbiome_course_data): Carbohydrates and related molecules
Organism: an organism or community that the file does not name
16 reactions and 11 genes.
The model file names no subsystems; reactions are grouped by the subsystem or pathway that their identifiers have in BiGG, VMH, KEGG or MetaCyc, so a group may be only a fragment of its pathway.

1. Aldehyde dehydrogenase  propanal  NAD (ALDD3)
   H2O + NAD+ + Propanal => 2 H+ + NADH + Propionate (n-C3:0)  (cytosol)
   Genes: k141_111_32

2. Aldehyde dehydrogenase  aminoacetaldehyde  NAD (ALDD31_1)
   Aminoacetaldehyde C2H5NO + H2O + NAD+ => Glycine + 2 H+ + NADH  (cytosol)
   Genes: k141_111_32

3. Aldehyde dehydrogenase  methylmalonate semialdehyde  NAD (ALDD4x)
   H2O + S Methylmalonate semialdehyde + NAD+ => 2 H+ + Methylmalonate + NADH  (cytosol)
   Genes: k141_111_32

4. Aldehyde dehydrogenase  hexanal  NAD (ALDD6), EC 1.2.1.3, 1.2.1.36, 1.2.1.48, 1.2.1.5
   H2O + Hexanal + NAD+ => 2 H+ + Hexanoate (n-C6:0) + NADH  (cytosol)
   Genes: k141_111_32

5. Arabinose reductase (ARABRr), EC 1.1.1.2, 1.1.1.21
   L-Arabinose + H+ + NADPH <=> L Arabinitol + NADP+  (cytosol)
   Genes: k141_624_36

6. Beta glucosidase  cellobiose (BG_CELLB), EC 3.2.1.21, 3.2.1.74
   Cellobiose + H2O => 2 D-Glucose  (extracellular space)
   Genes: k141_32_15

7. Beta glucosidase  methyl alpha D glucoside (BG_MADG), EC 3.2.1.21
   H2O + Alpha Methyl D glucoside => D-Glucose + Methanol  (extracellular space)
   Genes: k141_32_15

8. Beta glucosidase (BG_MBDG), EC 3.2.1.21
   H2O + Beta Methylglucoside => D-Glucose + Methanol  (extracellular space)
   Genes: k141_32_15

9. FORAMD, EC 3.5.1.49
   Formamide + H2O => Formate + Ammonium  (cytosol)
   Genes: k141_424_14 or k141_462_30

10. Gluconokinase (GNKr), EC 2.7.1.12
   ATP + D Gluconate <=> 6-Phospho-D-gluconate + ADP + H+  (cytosol)

11. Inositol catabolic reactions  lumped (INSCR)
   2-Inosose + ATP => ADP + Dihydroxyacetone phosphate + 2 H+ + Malonate semialdehyde  (cytosol)
   Genes: k141_536_3

12. Alpha N arabinofuranosidase (LAAF)
   Alpha L Arabinan + 3 H2O => 3 L-Arabinose  (extracellular space)
   Genes: k141_854_23

13. Maltodextrin glucosidase  dextrin (MLTG6)
   Dextrin + 2 H2O => 2 D-Glucose  (cytosol)
   Genes: k141_696_5

14. B phosphoglucomutase (PGMT_B), EC 5.4.2.6
   Beta D glucose 6 phosphate <=> Beta D Glucose 1 phosphate  (cytosol)
   Genes: k141_582_77

15. Salicin 6 phosphate glucohydrolase (S6PG), EC 3.2.1.86
   H2O + Salicin 6-phosphate => 2 Hydroxymethyl phenol + D-Glucose 6-phosphate  (cytosol)
   Genes: k141_32_15

16. Succinate dehydrogenase (SUCD5_BS)
   FADH2 [cytosol] + 2 H+ [extracellular space] + Menaquinone 7 [cytosol] => FAD [cytosol] + 2 H+ [cytosol] + Menaquinol 7 [cytosol]
   Genes: k141_149_95 and k141_149_96

Genes: k141_111_32, k141_624_36, k141_32_15, k141_424_14, k141_462_30, k141_536_3, k141_854_23, k141_696_5, k141_582_77, k141_149_95, k141_149_96